finalNodulatedPlant_amide (diCenzo-Lab/011_2023_Soybean_FBA): Reactions with no subsystem (part 10 of 10)
Organism: an organism or community that the file does not name
1374 reactions and 5135 genes.

1241. Root R SPONTPRO-RXN m (Root_MNXR153703_m)
   Root L-DELTA1-PYRROLINE 5-CARBOXYLATE + Root_PROTON + Root_WATER <-> Root L-GLUTAMATE GAMMA-SEMIALDEHYDE  (mitochondrion)

1242. Root R ORNITHINE-GLU-AMINOTRANSFORASE-RXN m (Root_ORNITHINE-GLU-AMINOTRANSFORASE-RXN_m)
   Root_2-KETOGLUTARATE + Root_L-ORNITHINE <-> Root_GLT + Root L-GLUTAMATE GAMMA-SEMIALDEHYDE  (mitochondrion)

1243. Root R ASPAMINOTRANS-RXN m (Root_MNXR96079_m)
   Root_2-KETOGLUTARATE + Root_L-ASPARTATE <-> Root_GLT + Root OXALACETIC ACID  (mitochondrion)
   Genes: Root_GN7V-55492 or Root_GN7V-63780 or Root_GN7V-48344 or Root_GN7V-50509 or Root_GN7V-62172 or Root_GN7V-48800 or Root_GN7V-43846 or Root_GN7V-49869 or Root_GN7V-49377 or Root_GN7V-47897 or Root_GN7V-47759 or Root_GN7V-47635 or Root_GN7V-61625 or Root_GN7V-50050 or Root_GN7V-42854 or Root_GN7V-64674

1244. Root R CITSYN-RXN m (Root_MNXR96920_m)
   Root_ACETYL-COA + Root OXALACETIC ACID + Root_WATER -> Root_CIT + Root_CO-A + Root_PROTON  (mitochondrion)
   Genes: Root_GN7V-42225 or Root_GN7V-43588 or Root_GN7V-44230 or Root_GN7V-52388 or Root_GN7V-58812 or Root_GN7V-61844

1245. Root R 2OXOGLUTARATEDEH-RXN m (Root_MNXR95655_m)
   Root_2-KETOGLUTARATE + Root_CO-A + Root_NAD -> Root_CARBON-DIOXIDE + Root_NADH + Root_SUC-COA  (mitochondrion)

1246. Root R SUCCCOASYN-RXN m (Root_MNXR104635_m)
   Root_ATP + Root_CO-A + Root_SUC <-> Root_ADP + Root_Pi + Root_SUC-COA  (mitochondrion)
   Genes: Root_GN7V-46446 or Root_GN7V-46353 or Root_GN7V-63451 or Root_GN7V-42688 or Root_GN7V-64990 or Root_GN7V-66676

1247. Root R ACETYL-COA-ACETYLTRANSFER-RXN m (Root_MNXR95194_m)
   2 Root_ACETYL-COA <-> Root_ACETOACETYL-COA + Root_CO-A  (mitochondrion)
   Genes: Root_GN7V-51440 or Root_GN7V-48250 or Root_GN7V-47291 or Root_GN7V-40728

1248. Root R ACTCOA m (Root_ACTCOA_m)
   Root_3-KETOBUTYRATE + Root_ACETYL-COA <-> Root_ACETOACETYL-COA + Root_ACET  (mitochondrion)

1249. Root R BRANCHED-CHAINAMINOTRANSFERLEU-RXN m (Root_MNXR96229_m)
   Root_2-KETOGLUTARATE + Root_LEU <-> Root_2K-4CH3-PENTANOATE + Root_GLT  (mitochondrion)
   Genes: Root_GN7V-58225 or Root_GN7V-60402 or Root_GN7V-44799 or Root_GN7V-49177 or Root_GN7V-55037 or Root_GN7V-52377 or Root_GN7V-50553 or Root_GN7V-55183 or Root_GN7V-60034 or Root_GN7V-64082 or Root_GN7V-42853 or Root_GN7V-66781 or Root_GN7V-55135 or Root_GN7V-61045

1250. Root R DIHYDROFOLATESYNTH-RXN m (Root_MNXR140043_m)
   Root_7-8-DIHYDROPTEROATE + Root_ATP + Root_GLT -> Root_ADP + Root_DIHYDROFOLATE + Root_PROTON + Root_Pi  (mitochondrion)
   Genes: Root_GN7V-48616 or Root_GN7V-53851

1251. Root R GLUTAMATE-DEHYDROGENASE-RXN m (Root_MNXR144973_m)
   Root_GLT + Root_NAD + Root_WATER -> Root_2-KETOGLUTARATE + Root_AMMONIUM + Root_NADH + Root_PROTON  (mitochondrion)
   Genes: Root_GN7V-53809 or Root_GN7V-45912 or Root_GN7V-63547 or Root_GN7V-50276 or Root_GN7V-42302 or Root_GN7V-61333 or Root_GN7V-43745 or Root_GN7V-63988

1252. Root R GLUTAMINESYN-RXN m (Root_MNXR100024_m)
   Root_AMMONIUM + Root_ATP + Root_GLT -> Root_ADP + Root_GLN + Root_PROTON + Root_Pi  (mitochondrion)
   Genes: Root_GN7V-47920 or Root_GN7V-50185 or Root_GN7V-50283 or Root_GN7V-53236 or Root_GN7V-55666 or Root_GN7V-56667 or Root_GN7V-56833 or Root_GN7V-56947 or Root_GN7V-57534 or Root_GN7V-60144 or Root_GN7V-61211 or Root_GN7V-61885 or Root_GN7V-63540 or Root_GN7V-63589

1253. Root R GABATRANSAM-RXN m (Root_MNXR95186_m)
   Root_2-KETOGLUTARATE + Root_4-AMINO-BUTYRATE -> Root_GLT + Root_SUCC-S-ALD  (mitochondrion)
   Genes: Root_GN7V-44898 or Root_GN7V-43999 or Root_GN7V-42516

1254. Root R SUCCINATE-SEMIALDEHYDE-DEHYDROGENASE-RXN m (Root_MNXR104540_m)
   Root_NAD + Root_SUCC-S-ALD + Root_WATER -> Root_NADH + 2 Root_PROTON + Root_SUC  (mitochondrion)
   Genes: Root_GN7V-65511 or Root_GN7V-41607 or Root_GN7V-44690 or Root_GN7V-45074 or Root_GN7V-49336 or Root_GN7V-61017

1255. Root R SUCCINATE-DEHYDROGENASE-UBIQUINONE-RXN m (Root_MNXR123892_m)
   Root_SUC + Root_Ubiquinones -> Root_FUM + Root_Ubiquinols  (mitochondrion)
   Genes: Root_GN7V-65585 or Root_GN7V-66774 or Root_GN7V-66813 or Root_GN7V-66886 or Root_GN7V-40883 or Root_GN7V-41030 or Root_GN7V-41904 or Root_GN7V-43189 or Root_GN7V-43280 or Root_GN7V-44584 or Root_GN7V-49820 or Root_GN7V-51034 or Root_GN7V-54196 or Root_GN7V-59074 or Root_GN7V-63624

1256. Root R FUMHYDR-RXN m (Root_MNXR99705_m)
   Root_FUM + Root_WATER -> Root_MAL  (mitochondrion)
   Genes: Root_GN7V-66579 or Root_GN7V-57502 or Root_GN7V-60779 or Root_GN7V-63142

1257. Root R METHYLGLUTACONYL-COA-HYDRATASE-RXN m (Root_MNXR101513_m)
   Root_TRANS-3-METHYL-GLUTACONYL-COA + Root_WATER -> Root_3-HYDROXY-3-METHYL-GLUTARYL-COA  (mitochondrion)
   Genes: Root_GN7V-49798 or Root_GN7V-54738

1258. Root R HYDROXYMETHYLGLUTARYL-COA-LYASE-RXN m (Root_MNXR145224_m)
   Root_3-HYDROXY-3-METHYL-GLUTARYL-COA -> Root_3-KETOBUTYRATE + Root_ACETYL-COA  (mitochondrion)
   Genes: Root_GN7V-45265 or Root_GN7V-53645 or Root_GN7V-56523 or Root_GN7V-61095 or Root_GN7V-62477

1259. Root R SERINE-O-ACETTRAN-RXN m (Root_MNXR104275_m)
   Root_ACETYL-COA + Root_SER -> Root_ACETYLSERINE + Root_CO-A  (mitochondrion)
   Genes: Root_GN7V-44308 or Root_GN7V-44907 or Root_GN7V-51161 or Root_GN7V-52357 or Root_GN7V-53129 or Root_GN7V-54891 or Root_GN7V-55149 or Root_GN7V-57443 or Root_GN7V-62125 or Root_GN7V-63283 or Root_GN7V-63617 or Root_GN7V-63880

1260. Root R ACSERLY-RXN m (Root_MNXR97007_m)
   Root_ACETYLSERINE + Root_HS -> Root_ACET + Root_CYS + Root_PROTON  (mitochondrion)
   Genes: Root_GN7V-50667 or Root_GN7V-42479 or Root_GN7V-51730 or Root_GN7V-63511 or Root_GN7V-57535 or Root_GN7V-44668 or Root_GN7V-56155 or Root_GN7V-49692 or Root_GN7V-42488 or Root_GN7V-63010 or Root_GN7V-52588 or Root_GN7V-63498 or Root_GN7V-47216 or Root_GN7V-42587 or Root_GN7V-47574 or Root_GN7V-54571 or Root_GN7V-56201 or Root_GN7V-48837 or Root_GN7V-58988

1261. Root R RXN66-3 m (Root_MNXR95749_m)
   Root_ACETALD + Root_NAD + Root_WATER -> Root_ACET + Root_NADH + 2 Root_PROTON  (mitochondrion)
   Genes: Root_GN7V-61820 or Root_GN7V-52123 or Root_GN7V-51587 or Root_GN7V-51236 or Root_GN7V-44597 or Root_GN7V-60209 or Root_GN7V-61964 or Root_GN7V-49137 or Root_GN7V-43049

1262. Root R ADENYL-KIN-RXN m (Root_MNXR95450_m)
   Root_AMP + Root_ATP -> 2 Root_ADP  (mitochondrion)
   Genes: Root_GN7V-66511 or Root_GN7V-42186 or Root_GN7V-42576 or Root_GN7V-43034 or Root_GN7V-43101 or Root_GN7V-43222 or Root_GN7V-45076 or Root_GN7V-46322 or Root_GN7V-46627 or Root_GN7V-47378 or Root_GN7V-47649 or Root_GN7V-47889 or Root_GN7V-56104 or Root_GN7V-58443 or Root_GN7V-58456 or Root_GN7V-60018 or Root_GN7V-62314 or Root_GN7V-63430 or Root_GN7V-63706 or Root_GN7V-64152

1263. Root R H2PTERIDINEPYROPHOSPHOKIN-RXN m (Root_MNXR145237_m)
   Root_AMINO-OH-HYDROXYMETHYL-DIHYDROPTERIDINE + Root_ATP -> Root_AMP + Root_DIHYDROPTERIN-CH2OH-PP + Root_PROTON  (mitochondrion)
   Genes: Root_GN7V-55034 or Root_GN7V-46711

1264. Root R H2PTEROATESYNTH-RXN m (Root_MNXR151976_m)
   Root_DIHYDROPTERIN-CH2OH-PP + Root_P-AMINO-BENZOATE -> Root_7-8-DIHYDROPTEROATE + Root_PPI  (mitochondrion)

1265. Root R PROLINE-DEHYDROGENASE m (Root_PROLINE-DEHYDROGENASE_m)
   Root_ETF-Oxidized + Root_PRO -> Root_ETF-Reduced + Root L-DELTA1-PYRROLINE 5-CARBOXYLATE  (mitochondrion)

1266. Nodule R GAPOXNPHOSPHN-RXN p (Nodule_MNXR144948_p)
   Nodule_GAP + Nodule_MNXM9 + Nodule_NAD <-> Nodule_DPG + Nodule_MNXM1 + Nodule_NADH  (compartment p)
   Genes: Nodule_GN7V-58526

1267. Nodule R MALATE-DEH-RXN p (Nodule_MNXR101439_p)
   Nodule_MNXM98 + Nodule_NAD <-> Nodule_MNXM1 + Nodule_NADH + Nodule OXALACETIC ACID  (compartment p)
   Genes: Nodule_GN7V-55246 or Nodule_GN7V-41749 or Nodule_GN7V-41749 or Nodule_GN7V-55246

1268. Nodule R PHOSGLYPHOS-RXN p (Nodule_MNXR102538_p)
   Nodule_ATP + Nodule_MNXM126 <-> Nodule_ADP + Nodule_DPG  (compartment p)
   Genes: Nodule_GN7V-48876 or Nodule_GN7V-54103

1269. Nodule R RXN-14047 c (Nodule_MNXR118496_c)
   Nodule_MNXM131 -> Nodule_THREO-DS-ISO-CITRATE  (cytosol)
   Genes: Nodule_GN7V-60027 or Nodule_GN7V-55513

1270. Nodule R RXN-14997 c (Nodule_MNXR140506_c)
   Nodule_CPD-15318 <-> Nodule_CPD-15895  (cytosol)

1271. Nodule R RXN-15346 c (Nodule_MNXR140542_c)
   Nodule_CPD-16551 <-> Nodule_CPD-15895  (cytosol)

1272. Nodule R RXN-15345 c (Nodule_MNXR119299_c)
   Nodule_CPD-15318 <-> Nodule_CPD-16551  (cytosol)

1273. Nodule R RXN-15513 c (Nodule_MNXR102547_c)
   Nodule_MNXM275 <-> Nodule_MNXM126  (cytosol)
   Genes: Nodule_GN7V-64313

1274. Nodule R RXN-1882 c (Nodule_MNXR147099_c)
   Nodule_GDP-MANNOSE <-> Nodule_GDP-L-GALACTOSE  (cytosol)
   Genes: Nodule_GN7V-54869

1275. Nodule R RXN-7772 c (Nodule_MNXR150032_c)
   Nodule_CPD-7078 <-> Nodule_GDP-L-GALACTOSE  (cytosol)
   Genes: Nodule_GN7V-54869

1276. Nodule R RXN-7771 c (Nodule_MNXR150030_c)
   Nodule_GDP-MANNOSE -> Nodule_CPD-7078  (cytosol)
   Genes: Nodule_GN7V-54869

1277. Nodule R TRIOSEPISOMERIZATION-RXN p (Nodule_MNXR146574_p)
   Nodule_GAP <-> Nodule_DIHYDROXY-ACETONE-PHOSPHATE  (compartment p)
   Genes: Nodule_GN7V-41195

1278. Bacteroid_rxnNifU
   Bacteroid_fe2 + Bacteroid_sufsesh -> Bacteroid_cpdFe4S4 + Bacteroid_sufse  (cytosol)

1279. Bacteroid_rxnSymCoF
   Bacteroid_atp + Bacteroid_cpdFe4S4 + Bacteroid_gthox + Bacteroid_h + Bacteroid_hcit + Bacteroid_mobd + Bacteroid_pheme + Bacteroid_pydxn -> Bacteroid_symCoF  (cytosol)

1280. Bacteroid_convFixed
   Bacteroid_fixed + 0.001 Bacteroid_symCoF -> Bacteroid_nh3  (cytosol)

1281. Bacteroid_PHB_c
   Bacteroid 3hbcoa R <-> Bacteroid_coa + Bacteroid_phb  (cytosol)

1282. Bacteroid_PHB_DEPOLY_c
   Bacteroid_phb <-> Bacteroid_bhb  (cytosol)

1283. Leave R 1.6.5.4-RXN x (Leave_MNXR138957_x)
   2 Leave_CPD-318 + Leave_NADH -> 2 Leave_ASCORBATE + Leave_NAD + Leave_PROTON  (compartment x)
   Genes: Leave_GN7V-60314 or Leave_GN7V-64846 or Leave_GN7V-64895 or Leave_GN7V-65057 or Leave_GN7V-65194 or Leave_GN7V-65319 or Leave_GN7V-65856 or Leave_GN7V-65860 or Leave_GN7V-65893 or Leave_GN7V-65897 or Leave_GN7V-65905 or Leave_GN7V-66298 or Leave_GN7V-66336 or Leave_GN7V-66537 or Leave_GN7V-66601 or Leave_GN7V-66607 or Leave_GN7V-66681 or Leave_GN7V-66869 or Leave_GN7V-67176 or Leave_GN7V-41157 or Leave_GN7V-41163 or Leave_GN7V-41796 or Leave_GN7V-42686 or Leave_GN7V-43472 or Leave_GN7V-44372 or Leave_GN7V-44451 or Leave_GN7V-44600 or Leave_GN7V-44811 or Leave_GN7V-45317 or Leave_GN7V-48628 or Leave_GN7V-50328 or Leave_GN7V-50384 or Leave_GN7V-50498 or Leave_GN7V-50703 or Leave_GN7V-52090 or Leave_GN7V-52981 or Leave_GN7V-53167 or Leave_GN7V-53825 or Leave_GN7V-56514 or Leave_GN7V-57980 or Leave_GN7V-58018 or Leave_GN7V-58058 or Leave_GN7V-58964 or Leave_GN7V-60324 or Leave_GN7V-60710 or Leave_GN7V-60916 or Leave_GN7V-61695 or Leave_GN7V-62914 or Leave_GN7V-63637

1284. Leave R L-ASCORBATE-PEROXIDASE-RXN x (Leave_L-ASCORBATE-PEROXIDASE-RXN_x)
   Leave_ASCORBATE + Leave_HYDROGEN-PEROXIDE + Leave_PROTON -> Leave_L-DEHYDRO-ASCORBATE + 2 Leave_WATER  (compartment x)
   Genes: Leave_GN7V-59729 or Leave_GN7V-41364

1285. Leave R 1.8.5.1-RXN x (Leave_MNXR138490_x)
   2 Leave_GLUTATHIONE + Leave_L-DEHYDRO-ASCORBATE -> Leave_ASCORBATE + Leave_OXIDIZED-GLUTATHIONE + Leave_PROTON  (compartment x)
   Genes: Leave_GN7V-48942 or Leave_GN7V-52337 or Leave_GN7V-63623 or Leave_GN7V-64803 or Leave_GN7V-65178 or Leave_GN7V-65483 or Leave_GN7V-65850 or Leave_GN7V-65899 or Leave_GN7V-66048 or Leave_GN7V-66098 or Leave_GN7V-66117 or Leave_GN7V-66372 or Leave_GN7V-66404 or Leave_GN7V-66953 or Leave_GN7V-67173 or Leave_GN7V-63573

1286. Leave R RXN-3521 x (Leave_MNXR139712_x)
   2 Leave_ASCORBATE + Leave_HYDROGEN-PEROXIDE + 2 Leave_PROTON -> 2 Leave_CPD-318 + 2 Leave_WATER  (compartment x)
   Genes: Leave_GN7V-64993 or Leave_GN7V-66229 or Leave_GN7V-66646 or Leave_GN7V-66899 or Leave_GN7V-67004 or Leave_GN7V-41364 or Leave_GN7V-41889 or Leave_GN7V-44035 or Leave_GN7V-46867 or Leave_GN7V-51371 or Leave_GN7V-51428 or Leave_GN7V-51969 or Leave_GN7V-53242 or Leave_GN7V-56637 or Leave_GN7V-57833 or Leave_GN7V-59729 or Leave_GN7V-61834 or Leave_GN7V-63811

1287. Leave R RXN-3522 x (Leave_RXN-3522_x)
   2 Leave_CPD-318 + Leave_NADPH -> 2 Leave_ASCORBATE + Leave_NADP + Leave_PROTON  (compartment x)
   Genes: Leave_GN7V-44811 or Leave_GN7V-50498

1288. Leave R GLUTACONYL-COA-DECARBOXYLASE-RXN x (Leave_MNXR107899_x)
   Leave_GLUTACONYL-COA + Leave_PROTON -> Leave_CARBON-DIOXIDE + Leave_CROTONYL-COA  (compartment x)

1289. Leave R 3-HYDROXBUTYRYL-COA-DEHYDRATASE-RXN x (Leave_MNXR147976_x)
   Leave_CROTONYL-COA + Leave_WATER -> Leave_CPD-650  (compartment x)
   Genes: Leave_GN7V-51052 or Leave_GN7V-50298 or Leave_GN7V-63183 or Leave_GN7V-53868 or Leave_GN7V-60682 or Leave_GN7V-66931

1290. Leave R BHBDCLOS-RXN x (Leave_BHBDCLOS-RXN_x)
   Leave_CPD-650 + Leave_NAD -> Leave_ACETOACETYL-COA + Leave_NADH + Leave_PROTON  (compartment x)
   Genes: Leave_GN7V-51052 or Leave_GN7V-60682 or Leave_GN7V-53868

1291. Leave R HYDROXYPYRUVATE-REDUCTASE-RXN-NAD x (Leave_HYDROXYPYRUVATE-REDUCTASE-RXN-NAD_x)
   Leave_NADH + Leave_OH-PYR + Leave_PROTON -> Leave_GLYCERATE + Leave_NAD  (compartment x)
   Genes: Leave_GN7V-64068 or Leave_GN7V-45054 or Leave_GN7V-56462 or Leave_GN7V-64381 or Leave_GN7V-60593 or Leave_GN7V-42099 or Leave_GN7V-52671 or Leave_GN7V-41339 or Leave_GN7V-46541 or Leave_GN7V-60785 or Leave_GN7V-42787 or Leave_GN7V-65787 or Leave_GN7V-66173

1292. Leave R Arachidoyl-CoA oxi x (Leave_Arachidoyl-CoA_oxi_x)
   Leave_ARACHIDOYL-COA + Leave_CO-A + Leave_FAD + Leave_NAD + Leave_WATER -> Leave_ACETYL-COA + Leave_FADH2 + Leave_NADH + Leave_STEAROYL-COA  (compartment x)

1293. Leave R MALATE-DEH-RXN x (Leave_MNXR101439_x)
   Leave_MAL + Leave_NAD <-> Leave_NADH + Leave OXALACETIC ACID + Leave_PROTON  (compartment x)
   Genes: Leave_GN7V-64411 or Leave_GN7V-63744 or Leave_GN7V-62670 or Leave_GN7V-61234 or Leave_GN7V-60222 or Leave_GN7V-58493 or Leave_GN7V-55246 or Leave_GN7V-52413 or Leave_GN7V-51674 or Leave_GN7V-43584 or Leave_GN7V-43515 or Leave_GN7V-41749 or Leave_GN7V-41749 or Leave_GN7V-43515 or Leave_GN7V-43584 or Leave_GN7V-51674 or Leave_GN7V-52413 or Leave_GN7V-55246 or Leave_GN7V-58493 or Leave_GN7V-60222 or Leave_GN7V-61234 or Leave_GN7V-62670 or Leave_GN7V-63744 or Leave_GN7V-64411

1294. Leave R GLUTATHIONE-REDUCT-NADPH-RXN x (Leave_MNXR100098_x)
   Leave_NADPH + Leave_OXIDIZED-GLUTATHIONE + Leave_PROTON -> 2 Leave_GLUTATHIONE + Leave_NADP  (compartment x)
   Genes: Leave_GN7V-65802 or Leave_GN7V-67290 or Leave_GN7V-43768 or Leave_GN7V-49552 or Leave_GN7V-51135 or Leave_GN7V-58185 or Leave_GN7V-60196

1295. Leave R ISOCITDEH-RXN x (Leave_MNXR115983_x)
   Leave_NADP + Leave_THREO-DS-ISO-CITRATE -> Leave_2-KETOGLUTARATE + Leave_CARBON-DIOXIDE + Leave_NADPH  (compartment x)
   Genes: Leave_GN7V-41191 or Leave_GN7V-41964 or Leave_GN7V-49349 or Leave_GN7V-50896 or Leave_GN7V-54368 or Leave_GN7V-59138

1296. Leave R ALANINE-AMINOTRANSFERASE-RXN x (Leave_MNXR95698_x)
   Leave_2-KETOGLUTARATE + Leave_L-ALPHA-ALANINE <-> Leave_GLT + Leave_PYRUVATE  (compartment x)
   Genes: Leave_GN7V-46060 or Leave_GN7V-51425 or Leave_GN7V-59124 or Leave_GN7V-53081 or Leave_GN7V-64082 or Leave_GN7V-42853

1297. Leave R ALANINE--GLYOXYLATE-AMINOTRANSFERASE-RXN x (Leave_MNXR95618_x)
   Leave_GLYOX + Leave_L-ALPHA-ALANINE <-> Leave_GLY + Leave_PYRUVATE  (compartment x)
   Genes: Leave_GN7V-46060 or Leave_GN7V-51425 or Leave_GN7V-59731 or Leave_GN7V-66223 or Leave_GN7V-66748 or Leave_GN7V-40656 or Leave_GN7V-41377 or Leave_GN7V-45255 or Leave_GN7V-46142 or Leave_GN7V-49174 or Leave_GN7V-51006 or Leave_GN7V-56967 or Leave_GN7V-58272 or Leave_GN7V-62119

1298. Leave R GLYCINE-AMINOTRANSFERASE-RXN x (Leave_MNXR100364_x)
   Leave_2-KETOGLUTARATE + Leave_GLY <-> Leave_GLT + Leave_GLYOX  (compartment x)
   Genes: Leave_GN7V-46060 or Leave_GN7V-51425 or Leave_GN7V-59731 or Leave_GN7V-45255 or Leave_GN7V-56967

1299. Leave R MALSYN-RXN x (Leave_MNXR101347_x)
   Leave_ACETYL-COA + Leave_GLYOX + Leave_WATER -> Leave_CO-A + Leave_MAL + Leave_PROTON  (compartment x)
   Genes: Leave_GN7V-46910 or Leave_GN7V-47551 or Leave_GN7V-62364

1300. Leave R ACETYL-COA-ACETYLTRANSFER-RXN x (Leave_MNXR95194_x)
   2 Leave_ACETYL-COA <-> Leave_ACETOACETYL-COA + Leave_CO-A  (compartment x)
   Genes: Leave_GN7V-51440 or Leave_GN7V-48250 or Leave_GN7V-47291 or Leave_GN7V-40728

1301. Leave R Arachidate ACT x (Leave_Arachidate_ACT_x)
   Leave ARACHIDIC ACID + Leave_ATP + Leave_CO-A -> Leave_AMP + Leave_ARACHIDOYL-COA + Leave_PPI  (compartment x)

1302. Leave R INORGPYROPHOSPHAT-RXN x (Leave_MNXR145285_x)
   Leave_PPI + Leave_WATER -> Leave_PROTON + 2 Leave_Pi  (compartment x)
   Genes: Leave_GN7V-46444 or Leave_GN7V-49466 or Leave_GN7V-46090 or Leave_GN7V-64113 or Leave_GN7V-62885 or Leave_GN7V-45335 or Leave_GN7V-56475 or Leave_GN7V-59272 or Leave_GN7V-47792 or Leave_GN7V-47565 or Leave_GN7V-47076 or Leave_GN7V-53102 or Leave_GN7V-53619 or Leave_GN7V-65081 or Leave_GN7V-65632 or Leave_GN7V-66359 or Leave_GN7V-41666 or Leave_GN7V-42119 or Leave_GN7V-43763 or Leave_GN7V-45923 or Leave_GN7V-49114 or Leave_GN7V-49735 or Leave_GN7V-50412 or Leave_GN7V-51924 or Leave_GN7V-52041 or Leave_GN7V-52653 or Leave_GN7V-52861 or Leave_GN7V-54500 or Leave_GN7V-55259 or Leave_GN7V-55782 or Leave_GN7V-56148 or Leave_GN7V-56190 or Leave_GN7V-56434 or Leave_GN7V-58080 or Leave_GN7V-59401 or Leave_GN7V-59535 or Leave_GN7V-60217 or Leave_GN7V-60448 or Leave_GN7V-60665 or Leave_GN7V-61407 or Leave_GN7V-63272 or Leave_GN7V-64459

1303. Leave R RXN-6201 x (Leave_MNXR110386_x)
   Leave_CPD-5821 + Leave_PROTON -> Leave_CARBON-DIOXIDE + Leave_S-ALLANTOIN  (compartment x)
   Genes: Leave_GN7V-51170 or Leave_GN7V-52127

1304. Leave R Beta Oxidation x (Leave_Beta_Oxidation_x)
   Leave_ATP + 8 Leave_CO-A + 7 Leave_NAD + 7 Leave_OXYGEN-MOLECULE + Leave_PALMITATE + 7 Leave_WATER -> 8 Leave_ACETYL-COA + Leave_AMP + 7 Leave_HYDROGEN-PEROXIDE + 7 Leave_NADH + Leave_PPI + 7 Leave_PROTON  (compartment x)

1305. Leave R CATAL-RXN x (Leave_MNXR96455_x)
   2 Leave_HYDROGEN-PEROXIDE -> Leave_OXYGEN-MOLECULE + 2 Leave_WATER  (compartment x)
   Genes: Leave_GN7V-61479 or Leave_GN7V-48619 or Leave_GN7V-48124 or Leave_GN7V-53454

1306. Leave R 3.5.2.17-RXN x (Leave_MNXR100652_x)
   Leave_5-HYDROXYISOURATE + Leave_WATER -> Leave_CPD-5821 + Leave_PROTON  (compartment x)
   Genes: Leave_GN7V-57362 or Leave_GN7V-50726 or Leave_GN7V-51170 or Leave_GN7V-52127 or Leave_GN7V-55675 or Leave_GN7V-61315 or Leave_G-10283

1307. Leave R Palmityl-CoA oxi x (Leave_Palmityl-CoA_oxi_x)
   Leave_CO-A + Leave_FAD + Leave_NAD + Leave_PALMITYL-COA + Leave_WATER -> Leave_ACETYL-COA + Leave_FADH2 + Leave_NADH + Leave_TETRADECANOYL-COA  (compartment x)

1308. Leave R Tetradecanoyl-CoA oxi x (Leave_Tetradecanoyl-CoA_oxi_x)
   6 Leave_CO-A + 6 Leave_FAD + 6 Leave_NAD + Leave_TETRADECANOYL-COA + 6 Leave_WATER -> 7 Leave_ACETYL-COA + 6 Leave_FADH2 + 6 Leave_NADH  (compartment x)

1309. Leave R FAD reg x (Leave_FAD_reg_x)
   Leave_FADH2 + Leave_OXYGEN-MOLECULE -> Leave_FAD + Leave_HYDROGEN-PEROXIDE + Leave_PROTON  (compartment x)

1310. Leave R Stearoyl-CoA oxi x (Leave_Stearoyl-CoA_oxi_x)
   Leave_CO-A + Leave_FAD + Leave_NAD + Leave_STEAROYL-COA + Leave_WATER -> Leave_ACETYL-COA + Leave_FADH2 + Leave_NADH + Leave_PALMITYL-COA  (compartment x)

1311. Leave R URATE-OXIDASE-RXN x (Leave_MNXR146721_x)
   Leave_OXYGEN-MOLECULE + Leave_URATE + Leave_WATER -> Leave_5-HYDROXYISOURATE + Leave_HYDROGEN-PEROXIDE  (compartment x)
   Genes: Leave_GN7V-67280 or Leave_GN7V-41047 or Leave_GN7V-52222

1312. Leave R RXN-969 x (Leave_MNXR100338_x)
   Leave_GLYCOLLATE + Leave_OXYGEN-MOLECULE -> Leave_GLYOX + Leave_HYDROGEN-PEROXIDE  (compartment x)

1313. Leave R SERINE-GLYOXYLATE-AMINOTRANSFERASE-RXN x (Leave_MNXR104361_x)
   Leave_GLYOX + Leave_SER <-> Leave_GLY + Leave_OH-PYR  (compartment x)
   Genes: Leave_GN7V-59731 or Leave_GN7V-45255 or Leave_GN7V-56967

1314. Leave R ASPAMINOTRANS-RXN x (Leave_MNXR96079_x)
   Leave_2-KETOGLUTARATE + Leave_L-ASPARTATE <-> Leave_GLT + Leave OXALACETIC ACID  (compartment x)
   Genes: Leave_GN7V-55492 or Leave_GN7V-63780 or Leave_GN7V-48344 or Leave_GN7V-50509 or Leave_GN7V-62172 or Leave_GN7V-48800 or Leave_GN7V-43846 or Leave_GN7V-49869 or Leave_GN7V-49377 or Leave_GN7V-47897 or Leave_GN7V-47759 or Leave_GN7V-47635 or Leave_GN7V-61625 or Leave_GN7V-50050 or Leave_GN7V-42854 or Leave_GN7V-64674

1315. Leave R 3-ISOPROPYLMALISOM-RXN p (Leave_MNXR100826_p)
   Leave_3-CARBOXY-3-HYDROXY-ISOCAPROATE -> Leave_CPD-9451 + Leave_WATER  (compartment p)
   Genes: Leave_GN7V-58396 or Leave_GN7V-49640 or Leave_GN7V-53960 or Leave_GN7V-42494 or Leave_GN7V-53723 or Leave_GN7V-56522 or Leave_GN7V-62270

1316. Leave R AMPSYN-RXN p (Leave_MNXR95493_p)
   Leave_ADENYLOSUCC -> Leave_AMP + Leave_FUM  (compartment p)
   Genes: Leave_GN7V-46458 or Leave_GN7V-54955 or Leave_GN7V-64295

1317. Leave R GART-RXN p (Leave_MNXR115906_p)
   Leave_10-FORMYL-THF + Leave_5-PHOSPHO-RIBOSYL-GLYCINEAMIDE -> Leave_5-P-RIBOSYL-N-FORMYLGLYCINEAMIDE + Leave_PROTON + Leave_THF  (compartment p)
   Genes: Leave_GN7V-41026 or Leave_GN7V-60562

1318. Leave R RXN-14500 c (Leave_MNXR118723_c)
   Leave_CPD-15373 <-> Leave_D-mannopyranose  (cytosol)

1319. Root R 1.6.5.4-RXN x (Root_MNXR138957_x)
   2 Root_CPD-318 + Root_NADH -> 2 Root_ASCORBATE + Root_NAD + Root_PROTON  (compartment x)
   Genes: Root_GN7V-60314 or Root_GN7V-64846 or Root_GN7V-64895 or Root_GN7V-65057 or Root_GN7V-65194 or Root_GN7V-65319 or Root_GN7V-65856 or Root_GN7V-65860 or Root_GN7V-65893 or Root_GN7V-65897 or Root_GN7V-65905 or Root_GN7V-66298 or Root_GN7V-66336 or Root_GN7V-66537 or Root_GN7V-66601 or Root_GN7V-66607 or Root_GN7V-66681 or Root_GN7V-66869 or Root_GN7V-67176 or Root_GN7V-41157 or Root_GN7V-41163 or Root_GN7V-41796 or Root_GN7V-42686 or Root_GN7V-43472 or Root_GN7V-44372 or Root_GN7V-44451 or Root_GN7V-44600 or Root_GN7V-44811 or Root_GN7V-45317 or Root_GN7V-48628 or Root_GN7V-50328 or Root_GN7V-50384 or Root_GN7V-50498 or Root_GN7V-50703 or Root_GN7V-52090 or Root_GN7V-52981 or Root_GN7V-53167 or Root_GN7V-53825 or Root_GN7V-56514 or Root_GN7V-57980 or Root_GN7V-58018 or Root_GN7V-58058 or Root_GN7V-58964 or Root_GN7V-60324 or Root_GN7V-60710 or Root_GN7V-60916 or Root_GN7V-61695 or Root_GN7V-62914 or Root_GN7V-63637

1320. Root R L-ASCORBATE-PEROXIDASE-RXN x (Root_L-ASCORBATE-PEROXIDASE-RXN_x)
   Root_ASCORBATE + Root_HYDROGEN-PEROXIDE + Root_PROTON -> Root_L-DEHYDRO-ASCORBATE + 2 Root_WATER  (compartment x)
   Genes: Root_GN7V-59729 or Root_GN7V-41364

1321. Root R 1.8.5.1-RXN x (Root_MNXR138490_x)
   2 Root_GLUTATHIONE + Root_L-DEHYDRO-ASCORBATE -> Root_ASCORBATE + Root_OXIDIZED-GLUTATHIONE + Root_PROTON  (compartment x)
   Genes: Root_GN7V-48942 or Root_GN7V-52337 or Root_GN7V-63623 or Root_GN7V-64803 or Root_GN7V-65178 or Root_GN7V-65483 or Root_GN7V-65850 or Root_GN7V-65899 or Root_GN7V-66048 or Root_GN7V-66098 or Root_GN7V-66117 or Root_GN7V-66372 or Root_GN7V-66404 or Root_GN7V-66953 or Root_GN7V-67173 or Root_GN7V-63573

1322. Root R RXN-3521 x (Root_MNXR139712_x)
   2 Root_ASCORBATE + Root_HYDROGEN-PEROXIDE + 2 Root_PROTON -> 2 Root_CPD-318 + 2 Root_WATER  (compartment x)
   Genes: Root_GN7V-64993 or Root_GN7V-66229 or Root_GN7V-66646 or Root_GN7V-66899 or Root_GN7V-67004 or Root_GN7V-41364 or Root_GN7V-41889 or Root_GN7V-44035 or Root_GN7V-46867 or Root_GN7V-51371 or Root_GN7V-51428 or Root_GN7V-51969 or Root_GN7V-53242 or Root_GN7V-56637 or Root_GN7V-57833 or Root_GN7V-59729 or Root_GN7V-61834 or Root_GN7V-63811

1323. Root R RXN-3522 x (Root_RXN-3522_x)
   2 Root_CPD-318 + Root_NADPH -> 2 Root_ASCORBATE + Root_NADP + Root_PROTON  (compartment x)
   Genes: Root_GN7V-44811 or Root_GN7V-50498

1324. Root R GLUTACONYL-COA-DECARBOXYLASE-RXN x (Root_MNXR107899_x)
   Root_GLUTACONYL-COA + Root_PROTON -> Root_CARBON-DIOXIDE + Root_CROTONYL-COA  (compartment x)

1325. Root R 3-HYDROXBUTYRYL-COA-DEHYDRATASE-RXN x (Root_MNXR147976_x)
   Root_CROTONYL-COA + Root_WATER -> Root_CPD-650  (compartment x)
   Genes: Root_GN7V-51052 or Root_GN7V-50298 or Root_GN7V-63183 or Root_GN7V-53868 or Root_GN7V-60682 or Root_GN7V-66931

1326. Root R BHBDCLOS-RXN x (Root_BHBDCLOS-RXN_x)
   Root_CPD-650 + Root_NAD -> Root_ACETOACETYL-COA + Root_NADH + Root_PROTON  (compartment x)
   Genes: Root_GN7V-51052 or Root_GN7V-60682 or Root_GN7V-53868

1327. Root R MALATE-DEH-RXN x (Root_MNXR101439_x)
   Root_MAL + Root_NAD <-> Root_NADH + Root OXALACETIC ACID + Root_PROTON  (compartment x)
   Genes: Root_GN7V-64411 or Root_GN7V-63744 or Root_GN7V-62670 or Root_GN7V-61234 or Root_GN7V-60222 or Root_GN7V-58493 or Root_GN7V-55246 or Root_GN7V-52413 or Root_GN7V-51674 or Root_GN7V-43584 or Root_GN7V-43515 or Root_GN7V-41749 or Root_GN7V-41749 or Root_GN7V-43515 or Root_GN7V-43584 or Root_GN7V-51674 or Root_GN7V-52413 or Root_GN7V-55246 or Root_GN7V-58493 or Root_GN7V-60222 or Root_GN7V-61234 or Root_GN7V-62670 or Root_GN7V-63744 or Root_GN7V-64411

1328. Root R GLUTATHIONE-REDUCT-NADPH-RXN x (Root_MNXR100098_x)
   Root_NADPH + Root_OXIDIZED-GLUTATHIONE + Root_PROTON -> 2 Root_GLUTATHIONE + Root_NADP  (compartment x)
   Genes: Root_GN7V-65802 or Root_GN7V-67290 or Root_GN7V-43768 or Root_GN7V-49552 or Root_GN7V-51135 or Root_GN7V-58185 or Root_GN7V-60196

1329. Root R ISOCITDEH-RXN x (Root_MNXR115983_x)
   Root_NADP + Root_THREO-DS-ISO-CITRATE -> Root_2-KETOGLUTARATE + Root_CARBON-DIOXIDE + Root_NADPH  (compartment x)
   Genes: Root_GN7V-41191 or Root_GN7V-41964 or Root_GN7V-49349 or Root_GN7V-50896 or Root_GN7V-54368 or Root_GN7V-59138

1330. Root R ALANINE-AMINOTRANSFERASE-RXN x (Root_MNXR95698_x)
   Root_2-KETOGLUTARATE + Root_L-ALPHA-ALANINE <-> Root_GLT + Root_PYRUVATE  (compartment x)
   Genes: Root_GN7V-46060 or Root_GN7V-51425 or Root_GN7V-59124 or Root_GN7V-53081 or Root_GN7V-64082 or Root_GN7V-42853

1331. Root R ALANINE--GLYOXYLATE-AMINOTRANSFERASE-RXN x (Root_MNXR95618_x)
   Root_GLYOX + Root_L-ALPHA-ALANINE <-> Root_GLY + Root_PYRUVATE  (compartment x)
   Genes: Root_GN7V-46060 or Root_GN7V-51425 or Root_GN7V-59731 or Root_GN7V-66223 or Root_GN7V-66748 or Root_GN7V-40656 or Root_GN7V-41377 or Root_GN7V-45255 or Root_GN7V-46142 or Root_GN7V-49174 or Root_GN7V-51006 or Root_GN7V-56967 or Root_GN7V-58272 or Root_GN7V-62119

1332. Root R GLYCINE-AMINOTRANSFERASE-RXN x (Root_MNXR100364_x)
   Root_2-KETOGLUTARATE + Root_GLY <-> Root_GLT + Root_GLYOX  (compartment x)
   Genes: Root_GN7V-46060 or Root_GN7V-51425 or Root_GN7V-59731 or Root_GN7V-45255 or Root_GN7V-56967

1333. Root R MALSYN-RXN x (Root_MNXR101347_x)
   Root_ACETYL-COA + Root_GLYOX + Root_WATER -> Root_CO-A + Root_MAL + Root_PROTON  (compartment x)
   Genes: Root_GN7V-46910 or Root_GN7V-47551 or Root_GN7V-62364

1334. Root R ACETATE--COA-LIGASE-RXN x (Root_MNXR95413_x)
   Root_ACET + Root_ATP + Root_CO-A -> Root_ACETYL-COA + Root_AMP + Root_PPI  (compartment x)
   Genes: Root_GN7V-64443 or Root_GN7V-64134 or Root_GN7V-62579 or Root_GN7V-55356 or Root_GN7V-54760 or Root_GN7V-64601 or Root_GN7V-66135 or Root_GN7V-66698 or Root_GN7V-45324 or Root_GN7V-45906 or Root_GN7V-48352 or Root_GN7V-52612 or Root_GN7V-53208 or Root_GN7V-61052

1335. Root R INORGPYROPHOSPHAT-RXN x (Root_MNXR145285_x)
   Root_PPI + Root_WATER -> Root_PROTON + 2 Root_Pi  (compartment x)
   Genes: Root_GN7V-46444 or Root_GN7V-49466 or Root_GN7V-46090 or Root_GN7V-64113 or Root_GN7V-62885 or Root_GN7V-45335 or Root_GN7V-56475 or Root_GN7V-59272 or Root_GN7V-47792 or Root_GN7V-47565 or Root_GN7V-47076 or Root_GN7V-53102 or Root_GN7V-53619 or Root_GN7V-65081 or Root_GN7V-65632 or Root_GN7V-66359 or Root_GN7V-41666 or Root_GN7V-42119 or Root_GN7V-43763 or Root_GN7V-45923 or Root_GN7V-49114 or Root_GN7V-49735 or Root_GN7V-50412 or Root_GN7V-51924 or Root_GN7V-52041 or Root_GN7V-52653 or Root_GN7V-52861 or Root_GN7V-54500 or Root_GN7V-55259 or Root_GN7V-55782 or Root_GN7V-56148 or Root_GN7V-56190 or Root_GN7V-56434 or Root_GN7V-58080 or Root_GN7V-59401 or Root_GN7V-59535 or Root_GN7V-60217 or Root_GN7V-60448 or Root_GN7V-60665 or Root_GN7V-61407 or Root_GN7V-63272 or Root_GN7V-64459

1336. Root R RXN-6201 x (Root_MNXR110386_x)
   Root_CPD-5821 + Root_PROTON -> Root_CARBON-DIOXIDE + Root_S-ALLANTOIN  (compartment x)
   Genes: Root_GN7V-51170 or Root_GN7V-52127

1337. Root R ACETYL-COA-ACETYLTRANSFER-RXN x (Root_MNXR95194_x)
   2 Root_ACETYL-COA <-> Root_ACETOACETYL-COA + Root_CO-A  (compartment x)
   Genes: Root_GN7V-51440 or Root_GN7V-48250 or Root_GN7V-47291 or Root_GN7V-40728

1338. Root R ASPAMINOTRANS-RXN x (Root_MNXR96079_x)
   Root_2-KETOGLUTARATE + Root_L-ASPARTATE <-> Root_GLT + Root OXALACETIC ACID  (compartment x)
   Genes: Root_GN7V-55492 or Root_GN7V-63780 or Root_GN7V-48344 or Root_GN7V-50509 or Root_GN7V-62172 or Root_GN7V-48800 or Root_GN7V-43846 or Root_GN7V-49869 or Root_GN7V-49377 or Root_GN7V-47897 or Root_GN7V-47759 or Root_GN7V-47635 or Root_GN7V-61625 or Root_GN7V-50050 or Root_GN7V-42854 or Root_GN7V-64674

1339. Root R 3.5.2.17-RXN x (Root_MNXR100652_x)
   Root_5-HYDROXYISOURATE + Root_WATER -> Root_CPD-5821 + Root_PROTON  (compartment x)
   Genes: Root_GN7V-57362 or Root_GN7V-50726 or Root_GN7V-51170 or Root_GN7V-52127 or Root_GN7V-55675 or Root_GN7V-61315 or Root_G-10283

1340. Root R SULFITE-OXIDASE-RXN x (Root_MNXR104649_x)
   Root_OXYGEN-MOLECULE + Root_SO3 + Root_WATER -> Root_HYDROGEN-PEROXIDE + Root_SULFATE  (compartment x)
   Genes: Root_GN7V-41273 or Root_GN7V-54011

1341. Root R CATAL-RXN x (Root_MNXR96455_x)
   2 Root_HYDROGEN-PEROXIDE -> Root_OXYGEN-MOLECULE + 2 Root_WATER  (compartment x)
   Genes: Root_GN7V-61479 or Root_GN7V-48619 or Root_GN7V-48124 or Root_GN7V-53454

1342. Root R URATE-OXIDASE-RXN x (Root_MNXR146721_x)
   Root_OXYGEN-MOLECULE + Root_URATE + Root_WATER -> Root_5-HYDROXYISOURATE + Root_HYDROGEN-PEROXIDE  (compartment x)
   Genes: Root_GN7V-67280 or Root_GN7V-41047 or Root_GN7V-52222

1343. Root R RXN-969 x (Root_MNXR100338_x)
   Root_GLYCOLLATE + Root_OXYGEN-MOLECULE -> Root_GLYOX + Root_HYDROGEN-PEROXIDE  (compartment x)

1344. Root R 3-ISOPROPYLMALISOM-RXN p (Root_MNXR100826_p)
   Root_3-CARBOXY-3-HYDROXY-ISOCAPROATE -> Root_CPD-9451 + Root_WATER  (compartment p)
   Genes: Root_GN7V-58396 or Root_GN7V-49640 or Root_GN7V-53960 or Root_GN7V-42494 or Root_GN7V-53723 or Root_GN7V-56522 or Root_GN7V-62270

1345. Root R GART-RXN p (Root_MNXR115906_p)
   Root_10-FORMYL-THF + Root_5-PHOSPHO-RIBOSYL-GLYCINEAMIDE -> Root_5-P-RIBOSYL-N-FORMYLGLYCINEAMIDE + Root_PROTON + Root_THF  (compartment p)
   Genes: Root_GN7V-41026 or Root_GN7V-60562

1346. Root R RXN-14500 c (Root_MNXR118723_c)
   Root_CPD-15373 <-> Root_D-mannopyranose  (cytosol)

1347. Root R SO4 tx (Root_SO4_tx)
   0.25 Root_ATP -> 0.25 Root_ADP + 0.25 Root_PROTON + 0.25 Root_Pi + Root_SULFATE  (cytosol)

1348. Root R TYROSINE--TRNA-LIGASE-RXN c (Root_MNXR124080_c)
   Root_ATP + Root_TYR-tRNAs + Root_TYR -> Root_AMP + Root_Charged-TYR-tRNAs + Root_PPI  (cytosol)
   Genes: Root_GN7V-44563 or Root_GN7V-48437 or Root_GN7V-52011 or Root_GN7V-53270 or Root_GN7V-58980

1349. Nodule R 1.10.2.2-RXN m (Nodule_MNXR139901_m)
   2 Nodule_Cytochromes-C-Oxidized + 2 Nodule_MNXM1 + Nodule_Ubiquinols -> 2 Nodule_MNXM746 + 4 Nodule_Pumped-PROTON + Nodule_Ubiquinones  (mitochondrion)
   Genes: Nodule_GN7V-62533

1350. Nodule R 1.5.5.1-RXN m (Nodule_1.5.5.1-RXN_m)
   Nodule_ETF-Reduced + Nodule_Ubiquinones -> Nodule_ETF-Oxidized + Nodule_MNXM1 + Nodule_Ubiquinols  (mitochondrion)
   Genes: Nodule_GN7V-43893

1351. Nodule R CYTOCHROME-C-OXIDASE-RXN m (Nodule_MNXR140037_m)
   8 Nodule_MNXM1 + Nodule_MNXM4 + 4 Nodule_MNXM746 -> 4 Nodule_Cytochromes-C-Oxidized + 2 Nodule_MNXM2 + 4 Nodule_Pumped-PROTON  (mitochondrion)
   Genes: Nodule_GN7V-61741

1352. Nodule R ACONITATEDEHYDR-RXN m (Nodule_MNXR95386_m)
   Nodule_MNXM131 <-> Nodule_CIS-ACONITATE + Nodule_MNXM2  (mitochondrion)
   Genes: Nodule_GN7V-55513 or Nodule_GN7V-60027

1353. Nodule R ACONITATEHYDR-RXN m (Nodule_MNXR115664_m)
   Nodule_CIS-ACONITATE + Nodule_MNXM2 -> Nodule_THREO-DS-ISO-CITRATE  (mitochondrion)
   Genes: Nodule_GN7V-60027 or Nodule_GN7V-55513

1354. Nodule R ISOCITDEH-RXN m (Nodule_MNXR115983_m)
   Nodule_NADP + Nodule_THREO-DS-ISO-CITRATE <-> Nodule_2-KETOGLUTARATE + Nodule_MNXM13 + Nodule_NADPH  (mitochondrion)
   Genes: Nodule_GN7V-41964

1355. Nodule R 2OXOGLUTARATEDEH-RXN m (Nodule_MNXR95655_m)
   Nodule_2-KETOGLUTARATE + Nodule_CO-A + Nodule_NAD -> Nodule_MNXM13 + Nodule_NADH + Nodule_SUC-COA  (mitochondrion)

1356. Nodule R MALATE-DEH-RXN m (Nodule_MNXR101439_m)
   Nodule_MNXM98 + Nodule_NAD <-> Nodule_MNXM1 + Nodule_NADH + Nodule OXALACETIC ACID  (mitochondrion)
   Genes: Nodule_GN7V-55246 or Nodule_GN7V-41749 or Nodule_GN7V-41749 or Nodule_GN7V-55246

1357. Nodule R NADH-DEHYDROG-A-RXN m (Nodule_MNXR116078_m)
   5 Nodule_MNXM1 + Nodule_NADH + Nodule_Ubiquinones -> Nodule_NAD + 4 Nodule_Pumped-PROTON + Nodule_Ubiquinols  (mitochondrion)
   Genes: Nodule_GN7V-61469 or Nodule_GN7V-51373

1358. Nodule R GLUTAMATE-DEHYDROGENASE-RXN m (Nodule_MNXR144973_m)
   Nodule_MNXM2 + Nodule_MNXM89557 + Nodule_NAD -> Nodule_2-KETOGLUTARATE + Nodule_MNXM15 + Nodule_MNXM1 + Nodule_NADH  (mitochondrion)
   Genes: Nodule_GN7V-42302

1359. Nodule R GLUTAMINESYN-RXN m (Nodule_MNXR100024_m)
   Nodule_ATP + Nodule_MNXM15 + Nodule_MNXM89557 -> Nodule_ADP + Nodule_MNXM1 + Nodule_MNXM37 + Nodule_MNXM9  (mitochondrion)
   Genes: Nodule_GN7V-61211

1360. Nodule R RXN0-1134 m (Nodule_MNXR123105_m)
   Nodule_Enzyme-N6-lipoyl-L-lysine + Nodule_MNXM1 + Nodule_MNXM23 -> Nodule_Enzyme-N6-S-acetyldihydrolipoyl-L-lysine + Nodule_MNXM13  (mitochondrion)
   Genes: Nodule_GN7V-42546

1361. Nodule R RXN0-1133 m (Nodule_MNXR123104_m)
   Nodule_CO-A + Nodule_Enzyme-N6-S-acetyldihydrolipoyl-L-lysine -> Nodule_ACETYL-COA + Nodule_Enzyme-N6-dihydrolipoyl-L-lysine  (mitochondrion)
   Genes: Nodule_GN7V-54436

1362. Nodule R RXN0-1132 m (Nodule_MNXR123103_m)
   Nodule_Enzyme-N6-dihydrolipoyl-L-lysine + Nodule_NAD -> Nodule_Enzyme-N6-lipoyl-L-lysine + Nodule_MNXM1 + Nodule_NADH  (mitochondrion)
   Genes: Nodule_GN7V-66877

1363. Nodule R CITSYN-RXN m (Nodule_MNXR96920_m)
   Nodule_ACETYL-COA + Nodule_MNXM2 + Nodule OXALACETIC ACID -> Nodule_CO-A + Nodule_MNXM131 + Nodule_MNXM1  (mitochondrion)
   Genes: Nodule_GN7V-44230

1364. Nodule R SUCCCOASYN-RXN m (Nodule_MNXR104635_m)
   Nodule_ATP + Nodule_CO-A + Nodule_MNXM25 <-> Nodule_ADP + Nodule_MNXM9 + Nodule_SUC-COA  (mitochondrion)
   Genes: Nodule_GN7V-46446

1365. Nodule R Mitochondrial ATP Synthase m (Nodule_Mitochondrial_ATP_Synthase_m)
   3 Nodule_ADP + 3 Nodule_MNXM9 + 10 Nodule_Pumped-PROTON -> 3 Nodule_ATP + 7 Nodule_MNXM1 + 3 Nodule_MNXM2  (mitochondrion)

1366. Nodule R FUMHYDR-RXN m (Nodule_MNXR99705_m)
   Nodule_MNXM2 + Nodule_MNXM93 -> Nodule_MNXM98  (mitochondrion)
   Genes: Nodule_GN7V-60779

1367. Nodule R RXN-7183-NADP m (Nodule_RXN-7183-NADP_m)
   Nodule L-DELTA1-PYRROLINE 5-CARBOXYLATE + 2 Nodule_MNXM2 + Nodule_NADP -> Nodule_MNXM1 + Nodule_MNXM89557 + Nodule_NADPH  (mitochondrion)
   Genes: Nodule_GN7V-50855

1368. Nodule R ASPAMINOTRANS-RXN m (Nodule_MNXR96079_m)
   Nodule_2-KETOGLUTARATE + Nodule_MNXM42 <-> Nodule_MNXM89557 + Nodule OXALACETIC ACID  (mitochondrion)
   Genes: Nodule_GN7V-43846

1369. Nodule R RXN-7183-NAD m (Nodule_RXN-7183-NAD_m)
   Nodule L-DELTA1-PYRROLINE 5-CARBOXYLATE + 2 Nodule_MNXM2 + Nodule_NAD -> Nodule_MNXM1 + Nodule_MNXM89557 + Nodule_NADH  (mitochondrion)
   Genes: Nodule_GN7V-50855

1370. Nodule R ISOCITRATE-DEHYDROGENASE-NAD+-RXN m (Nodule_MNXR115984_m)
   Nodule_NAD + Nodule_THREO-DS-ISO-CITRATE -> Nodule_2-KETOGLUTARATE + Nodule_MNXM13 + Nodule_NADH  (mitochondrion)
   Genes: Nodule_GN7V-59720

1371. Nodule R PROLINE-DEHYDROGENASE m (Nodule_PROLINE-DEHYDROGENASE_m)
   Nodule_ETF-Oxidized + Nodule_MNXM114 -> Nodule_ETF-Reduced + Nodule L-DELTA1-PYRROLINE 5-CARBOXYLATE  (mitochondrion)

1372. Nodule R SUCCINATE-DEHYDROGENASE-UBIQUINONE-RXN m (Nodule_MNXR123892_m)
   Nodule_MNXM25 + Nodule_Ubiquinones -> Nodule_MNXM93 + Nodule_Ubiquinols  (mitochondrion)
   Genes: Nodule_GN7V-41904

1373. TRS_2-PG
   0.25 Leave_ATP + Root_2-PG + 0.25 Root_ATP -> Leave_2-PG + 0.25 Leave_ADP + 0.25 Leave_PROTON + 0.25 Leave_Pi + 0.25 Root_ADP + 0.25 Root_PROTON + 0.25 Root_Pi  (cytosol)

1374. Root R PROTON tx (Root_PROTON_tx)
   0.25 Root_ATP -> 0.25 Root_ADP + 1.25 Root_PROTON + 0.25 Root_Pi  (cytosol)